AGORA2 Salmonella enterica subsp enterica serovar Heidelberg str 41579: Glutathione metabolism
Organism: Salmonella enterica subsp enterica serovar Heidelberg str 41579
13 reactions and 24 genes.

- L-cysteinylglycine + Water → L-cysteine + Glycine in the cytosol. Alanyl Aminopeptidase (Cys-Gly) (EC 3.4.11.1, 3.4.11.2, 3.4.11.23, 3.4.13.-, 3.4.13.18), encoded by (SEEH1579_RS46180 or WP_001018214.1) or SEEH1579_RS46370 or SEEH1579_RS28965 or SEEH1579_RS25460 or SEEH1579_RS28305 or (WP_000133544.1 or SEEH1579_RS34025) or (SEEH1579_RS46525 or SEEH1579_RS28305).
- ATP + L-cysteine + L-glutamate → ADP + gamma-L-Glutamyl-L-cysteine + proton + hydrogenphosphate in the cytosol. Gamma-Glutamylcysteine Synthetase (EC 6.3.2.2), encoded by WP_001196908.1 or SEEH1579_RS32485 or WP_000611821.1.
- ATP + gamma-L-Glutamyl-L-cysteine + Glycine → ADP + Reduced glutathione + proton + hydrogenphosphate in the cytosol. Glutathione Synthetase (EC 6.3.2.3), encoded by WP_000593248.1 or SEEH1579_RS44570.
- 15(S)-HPETE(1-) + 2 Reduced glutathione ⇌ Oxidized glutathione + Water + (15S)-15-Hydroxy-5,8,11-cis-13-trans-eicosatetraenoate in the cytosol. Glutathione: 15-HPETE oxidoreductase, encoded by SEEH1579_RS33525 or WP_001181565.1.
- 2 Reduced glutathione + Nicotinamide adenine dinucleotide phosphate ⇌ Oxidized glutathione + proton + Nicotinamide adenine dinucleotide phosphate - reduced in the cytosol. glutathione disulfide reductase (EC 1.8.1.7), encoded by SEEH1579_RS42135.
- 2 Reduced glutathione + Hydrogen peroxide → Oxidized glutathione + 2 Water in the cytosol. Glutathione Peroxidase (EC 1.11.1.9), encoded by (SEEH1579_RS33525 or WP_001181565.1) or (WP_001181565.1 or SEEH1579_RS33525).
- (gamma-Glutamylcysteine)n-glycine + Reduced glutathione ⇌ [Glu(-Cys)]n+1-Gly + Glycine in the cytosol. Glutathione:poly(4-glutamyl-cysteinyl)glycine 4-glutamylcysteinyltransferase, encoded by WP_000805097.1.
- gamma-L-Glutamyl-L-cysteine → 5-oxoprolinate + L-cysteine in the cytosol. (5-L-Glutamyl)-L-Amino-Acid 5-Glutamyltransferase (Cyclizing) (EC 2.3.2.4), encoded by WP_001219167.1.
- 5-oxoprolinate + ATP + 2 Water → ADP + L-glutamate + proton + hydrogenphosphate in the cytosol. 5-Oxoproline Amidohydrolase (ATP-Hydrolysing) (Ir) (EC 3.5.2.9), encoded by SEEH1579_RS44490 or WP_000105550.1.
- L-3-Cyanoalanine + L-glutamate + proton ⇌ gamma-Glutamyl-beta-cyanoalanine + Water in the cytosol. (5-Glutamyl)-peptide:amino-acid 5-glutamyltransferase (EC 2.3.2.2), encoded by SEEH1579_RS41915.
- L-3-Cyanoalanine + L-glutamate + 2 proton → gamma-Glutamyl-3-aminopropiononitrile + Carbon dioxide + Water in the cytosol. (5-Glutamyl)-peptide:amino-acid 5-glutamyltransferase (EC 2.3.2.2), encoded by SEEH1579_RS41915.
- L-cysteinylglycine + L-glutamate → Reduced glutathione + Water in the cytosol. Gamma-glutamyltransferase (EC 2.3.2.2), encoded by SEEH1579_RS41915.
- N1,N8-Bis(glutathionyl)spermidine + Hydroperoxide ⇌ Water + ROH + Trypanothione disulfide in the cytosol. trypanothione:hydroperoxide oxidoreductase, encoded by WP_000152297.1 or WP_001068686.1.